One subsystem of AGORA2 Helicobacter pylori GAM239Bi, a genome-scale metabolic model of Helicobacter pylori GAM239Bi, version 2.01: 8 reactions and 7 genes.
Reactions are grouped by the subsystem they have in other AGORA2 strains.

- L-alanine + proton + Pimeloyl-CoA <=> 8-Amino-7-oxononanoate + Carbon dioxide + Coenzyme A in the cytoplasm. 8-amino-7-oxononanoate synthase (EC 2.3.1.47), no gene assigned. MetaNetX MNXR733.
- 8-Amino-7-oxononanoate + S-Adenosyl-L-methionine <=> S-Adenosyl-4-methylthio-2-oxobutanoate + 7,8-Diaminononanoate in the cytoplasm. adenosylmethionine-8-amino-7-oxononanoate transaminase (EC 2.6.1.62), encoded by 1159034.3.1128.peg. MetaNetX MNXR700.
- ATP + Carbon dioxide + 7,8-Diaminononanoate => ADP + Dethiobiotin + 3 proton + hydrogenphosphate in the cytoplasm. dethiobiotin synthase (EC 6.3.3.3), encoded by 1159034.3.1523.peg. MetaNetX MNXR1455.
- S-Adenosyl-L-methionine + Dethiobiotin + Sulfur => Biotin + 5-Deoxyadenosine + proton + L-methionine in the cytoplasm. Biotin synthase (EC 2.8.1.6), encoded by 1159034.3.528.peg. MetaNetX MNXR81823.
- d-biotin d-sulfoxide + proton + Nicotinamide adenine dinucleotide - reduced => Biotin + Water + Nicotinamide adenine dinucleotide in the cytoplasm. Biotin sulfoxide reductase (EC 1.-.-.-), encoded by HMPREF1406_RS04050. MetaNetX MNXR26767.
- d-biotin d-sulfoxide + proton + Nicotinamide adenine dinucleotide phosphate - reduced => Biotin + Water + Nicotinamide adenine dinucleotide phosphate in the cytoplasm. Biotin sulfoxide reductase (EC 1.-.-.-), encoded by HMPREF1406_RS04050. MetaNetX MNXR26768.
- Holocarboxylase (biotin covalent bound to Lys residue of apoC) + ATP + Bicarbonate => ADP + Carboxybiotin-carboxyl-carrier protein + proton + hydrogenphosphate in the cytoplasm. biotin-carboxyl-carrier-protein:carbon-dioxide ligase (ADP-forming), encoded by unknown gene and HMPREF1406_RS05110 and HMPREF1406_RS05115 and unknown gene.
- S-Adenosyl-L-methionine + Malonyl-CoA => S-Adenosyl-L-homocysteine + Malonyl-CoA methyl ester in the cytoplasm. Malonyl-CoA methyltransferase BioC (EC 2.1.1.197), encoded by 1159034.3.712_2.peg.

Genes: 1159034.3.1128.peg, HMPREF1406_RS04050, HMPREF1406_RS05110, HMPREF1406_RS05115, 1159034.3.528.peg, 1159034.3.1523.peg, 1159034.3.712_2.peg

Subsystem: Biotin metabolism